Reactions with no subsystem in an organism or community that the file does not name (part 2 of 5)
Subsystem of model_updatedBiggDatabase (BioSystemsUM/bit-analysis), a genome-scale metabolic model of an organism or community that the file does not name. It holds 684 reactions and 402 genes.

reaction | equation | compartment | EC | gene rule | PMID
2mecdp c+nadph c→h2mb4p c+h2o c+nadp c | nadph c Nicotinamide adenine dinucleotide phosphate - reduced + 2mecdp c 2-C-methyl-D-erythritol 2,4-cyclodiphosphate => nadp c Nicotinamide adenine dinucleotide phosphate + h2mb4p c 1-hydroxy-2-methyl-2-(E)-butenyl 4-diphosphate + h2o c H2O H2O | cytosol | - | NP_217317 | -
h c+h2mb4p c+nadh c→dmpp c+h2o c+nad c | h c H+ + nadh c Nicotinamide adenine dinucleotide - reduced + h2mb4p c 1-hydroxy-2-methyl-2-(E)-butenyl 4-diphosphate => nad c Nicotinamide adenine dinucleotide + dmpp c Dimethylallyl diphosphate + h2o c H2O H2O | cytosol | 1.17.1.2 | NP_217373 or YP_177773 | -
dmpp c+ipdp c→grdp c+ppi c | dmpp c Dimethylallyl diphosphate + ipdp c Isopentenyl diphosphate => grdp c Geranyl diphosphate + ppi c Diphosphate | cytosol | 2.5.1.1 | NP_217610 or NP_215341 or NP_216091 | -
grdp c+7.0ipdp c→7.0ppi c+npdp c | grdp c Geranyl diphosphate + 7 ipdp c Isopentenyl diphosphate => npdp c All-trans-Nonaprenyl diphosphate + 7 ppi c Diphosphate | cytosol | - | NP_215341 | -
e4p c+h2o c+nad c→2.0h c+nadh c+4pen c | nad c Nicotinamide adenine dinucleotide + h2o c H2O H2O + e4p c D-Erythrose 4-phosphate => 4pen c 4-Phospho-D-erythronate + 2 h c H+ + nadh c Nicotinamide adenine dinucleotide - reduced | cytosol | - | - | -
nad c+4pen c→h c+nadh c+2o3h4pbut c | 4pen c 4-Phospho-D-erythronate + nad c Nicotinamide adenine dinucleotide => h c H+ + nadh c Nicotinamide adenine dinucleotide - reduced + 2o3h4pbut c 2-Oxo-3-hydroxy-4-phosphobutanoate | cytosol | - | - | -
akg c+phthr c⇌glu L c+2o3h4pbut c | akg c 2-Oxoglutarate + phthr c O-Phospho-4-hydroxy-L-threonine <=> 2o3h4pbut c 2-Oxo-3-hydroxy-4-phosphobutanoate + glu L c L-Glutamate | cytosol | - | - | -
akg c+tyr L c⇌34hpp c+glu L c | akg c 2-Oxoglutarate + tyr L c L-Tyrosine <=> glu L c L-Glutamate + 34hpp c 3-(4-Hydroxyphenyl)pyruvate | cytosol | 2.6.1.57, 2.6.1.5, 2.6.1.1, 2.6.1.9 | NP_215795 or NP_217712 or NP_216159 or NP_217059 or NP_218184 | -
akg c+val L c⇌3mob c+glu L c | akg c 2-Oxoglutarate + val L c L-Valine <=> 3mob c 3-Methyl-2-oxobutanoate + glu L c L-Glutamate | cytosol | 2.6.1.6, 2.6.1.42 | NP_215451 | -
3mob c+coa c+nad c→co2 c+nadh c+ibcoa c | 3mob c 3-Methyl-2-oxobutanoate + nad c Nicotinamide adenine dinucleotide + coa c Coenzyme A => nadh c Nicotinamide adenine dinucleotide - reduced + ibcoa c Isobutyryl-CoA + co2 c CO2 CO2 | cytosol | 1.2.1.25 | (NP_216805 and NP_217265 and NP_214648 and NP_214563 and NP_216830 and NP_215383 and NP_216337) or (NP_216805 and NP_217265 and NP_214648 and NP_214563 and NP_216830 and NP_217324 and NP_215383 and NP_216337) | -
dhap c+h c+nadh c→glyc3p c+nad c | h c H+ + nadh c Nicotinamide adenine dinucleotide - reduced + dhap c Dihydroxyacetone phosphate => glyc3p c Glycerol 3-phosphate + nad c Nicotinamide adenine dinucleotide | cytosol | 1.1.1.94, 1.1.1.8 | YP_177700 or NP_215674 | -
adpglc c+glyc3p c→adp c+h c+glcglycp c | glyc3p c Glycerol 3-phosphate + adpglc c ADPglucose C16H23N5O15P2 => adp c ADP C10H12N5O10P2 + h c H+ + glcglycp c 2-(beta-D-Glucosyl)-sn-glycerol 3-phosphate | cytosol | 2.4.1.213 | NP_215729 | -
gdpofuc c+h c+nadph c→gdpfuc c+nadp c | gdpofuc c GDP-4-oxo-L-fucose + h c H+ + nadph c Nicotinamide adenine dinucleotide phosphate - reduced => nadp c Nicotinamide adenine dinucleotide phosphate + gdpfuc c GDP-L-fucose | cytosol | 1.1.1.271 | YP_177870 | -
hg2 c+nadph c⇌h c+nadp c+hg0 c | nadph c Nicotinamide adenine dinucleotide phosphate - reduced + hg2 c Mercury charged 2 Hg <=> h c H+ + nadp c Nicotinamide adenine dinucleotide phosphate + hg0 c Mercury (uncharged) | cytosol | - | NP_214563 or NP_216830 or NP_217324 or NP_215383 or NP_216337 | -
dhor S c+h2o c⇌cbasp c+h c | dhor S c (S)-Dihydroorotate + h2o c H2O H2O <=> h c H+ + cbasp c N-Carbamoyl-L-aspartate | cytosol | 3.5.2.3 | NP_218175 | -
2.0h c+2.0o2 c→h2o2 c | 2 h c H+ + 2 o2 c O2 O2 => h2o2 c Hydrogen peroxide | cytosol | - | NP_215485 | -
akg c+h c→co2 c+sucsal c | akg c 2-Oxoglutarate + h c H+ => sucsal c Succinic semialdehyde + co2 c CO2 CO2 | cytosol | 4.1.1.71 | NP_215011 or NP_217017 or YP_177814 or YP_177994 | -
h2o c+nadp c+sucsal c→2.0h c+nadph c+succ c | sucsal c Succinic semialdehyde + nadp c Nicotinamide adenine dinucleotide phosphate + h2o c H2O H2O => 2 h c H+ + nadph c Nicotinamide adenine dinucleotide phosphate - reduced + succ c Succinate | cytosol | 1.2.1.79, 1.2.1.16 | NP_217224 or NP_217947 or YP_177979 or NP_217554 or NP_218275 or NP_217896 or YP_177667 or NP_216897 or NP_216437 | -
h c+nadph c+3hmop c→23dhmp c+nadp c | h c H+ + nadph c Nicotinamide adenine dinucleotide phosphate - reduced + 3hmop c (R)-3-Hydroxy-3-methyl-2-oxopentanoate => 23dhmp c (R)-2,3-Dihydroxy-3-methylpentanoate + nadp c Nicotinamide adenine dinucleotide phosphate | cytosol | - | NP_216130 | -
2ahbut c+h c+nadph c⇌23dhmp c+nadp c | h c H+ + nadph c Nicotinamide adenine dinucleotide phosphate - reduced + 2ahbut c (S)-2-Aceto-2-hydroxybutanoate <=> 23dhmp c (R)-2,3-Dihydroxy-3-methylpentanoate + nadp c Nicotinamide adenine dinucleotide phosphate | cytosol | 1.1.1.86 | NP_216130 | -
23dhmp c→3mop c+h2o c | 23dhmp c (R)-2,3-Dihydroxy-3-methylpentanoate => 3mop c (S)-3-Methyl-2-oxopentanoate + h2o c H2O H2O | cytosol | 4.2.1.9 | NP_214943 | -
akg c+ile L c⇌3mop c+glu L c | akg c 2-Oxoglutarate + ile L c L-Isoleucine <=> glu L c L-Glutamate + 3mop c (S)-3-Methyl-2-oxopentanoate | cytosol | 2.6.1.42 | NP_215451 | -
atp c+glu L c+nh4 c→adp c+gln L c+h c+pi c | glu L c L-Glutamate + atp c ATP C10H12N5O13P3 + nh4 c Ammonium => pi c Phosphate + adp c ADP C10H12N5O10P2 + h c H+ + gln L c L-Glutamine | cytosol | 6.3.1.2 | NP_217412 or NP_216721 or NP_217718 | -
4.0atp c+4.0gln L c+4.0h2o c+adcobdam c→4.0adp c+4.0glu L c+4.0h c+4.0pi c+adcobhex c | 4 atp c ATP C10H12N5O13P3 + 4 h2o c H2O H2O + adcobdam c Adenosyl cobyrinate diamide + 4 gln L c L-Glutamine => 4 pi c Phosphate + 4 adp c ADP C10H12N5O10P2 + 4 h c H+ + 4 glu L c L-Glutamate + adcobhex c Adenosyl-cobyric acid | cytosol | 6.3.5.10 | NP_217181 | -
atp c+adcobhex c+applp c→adocbip c+adp c+h c+pi c | applp c D-1-Aminopropan-2-ol O-phosphate + adcobhex c Adenosyl-cobyric acid + atp c ATP C10H12N5O13P3 => pi c Phosphate + adp c ADP C10H12N5O10P2 + h c H+ + adocbip c Adenosyl cobinamide phosphate | cytosol | 6.3.1.10 | NP_216987 | -
adocbip c+gtp c+h c→agdpcbi c+ppi c | h c H+ + adocbip c Adenosyl cobinamide phosphate + gtp c GTP C10H12N5O14P3 => ppi c Diphosphate + agdpcbi c Adenosine-GDP-cobinamide | cytosol | 2.7.7.62 | YP_177730 | -
5fthf c+h c→h2o c+methf c | h c H+ + 5fthf c 5-Formyltetrahydrofolate => h2o c H2O H2O + methf c 5,10-Methenyltetrahydrofolate | cytosol | 2.1.2.10 | NP_215518 | -
mlthf c+nadp c⇌methf c+nadph c | nadp c Nicotinamide adenine dinucleotide phosphate + mlthf c 5,10-Methylenetetrahydrofolate <=> nadph c Nicotinamide adenine dinucleotide phosphate - reduced + methf c 5,10-Methenyltetrahydrofolate | cytosol | 1.5.1.5 | NP_214588 | -
h c+nadph c+t3c11vaceACP c→nadp c+octeACP c | h c H+ + nadph c Nicotinamide adenine dinucleotide phosphate - reduced + t3c11vaceACP c Trans-3-cis-11-vacceoyl-[acyl-carrier protein] => nadp c Nicotinamide adenine dinucleotide phosphate + octeACP c Cis-octadec-11-enoyl-[acyl-carrier protein] (n-C18:1) | cytosol | 1.3.1.10 | YP_177674 | -
2.0h c+nadph c+1p3h5c c⇌nadp c+4hpro LT c | 2 h c H+ + nadph c Nicotinamide adenine dinucleotide phosphate - reduced + 1p3h5c c L 1 Pyrroline 3 hydroxy 5 carboxylate C5H6NO3 <=> 4hpro LT c Trans 4 Hydroxy L proline C5H9NO3 + nadp c Nicotinamide adenine dinucleotide phosphate | cytosol | 1.5.1.2, 1.5.1.12 | NP_216128 | -
aacoa c+h c+nadph c⇌nadp c+3hbcoa R c | h c H+ + nadph c Nicotinamide adenine dinucleotide phosphate - reduced + aacoa c Acetoacetyl-CoA <=> 3hbcoa R c (R)-3-Hydroxybutyryl-CoA + nadp c Nicotinamide adenine dinucleotide phosphate | cytosol | 1.1.1.36 | NP_218265 or NP_216660 or NP_215455 | -
3omrsACP c+h c+nadph c⇌3hmrsACP c+nadp c | h c H+ + nadph c Nicotinamide adenine dinucleotide phosphate - reduced + 3omrsACP c 3-Oxotetradecanoyl-[acyl-carrier protein] <=> nadp c Nicotinamide adenine dinucleotide phosphate + 3hmrsACP c (R)-3-Hydroxytetradecanoyl-[acyl-carrier protein] | cytosol | 1.1.1.100, 2.3.1.86, 2.3.1.85 | NP_216962 or NP_216407 or NP_216660 or NP_215679 or NP_216535 or NP_216808 or NP_218440 or NP_218265 or YP_177938 or NP_217226 or NP_215599 or NP_215662 or NP_215455 or NP_215955 or NP_218041 | -
acg5sa c+nadp c+pi c⇌acg5p c+h c+nadph c | pi c Phosphate + nadp c Nicotinamide adenine dinucleotide phosphate + acg5sa c N-Acetyl-L-glutamate 5-semialdehyde <=> acg5p c N-Acetyl-L-glutamyl 5-phosphate + h c H+ + nadph c Nicotinamide adenine dinucleotide phosphate - reduced | cytosol | 1.2.1.38 | NP_217119 | -
h c+ps181 c→co2 c+pe181 c | h c H+ + ps181 c Phosphatidylserine (dioctadec-11-enoyl, n-C18:1) => co2 c CO2 CO2 + pe181 c Phosphatidylethanolamine (dioctadec-11-enoyl, n-C18:1) | cytosol | 4.1.1.65 | YP_177922 | -
h c+h2o c+iasp c→nh4 c+oaa c | h c H+ + iasp c Iminoaspartate + h2o c H2O H2O => oaa c Oxaloacetate + nh4 c Ammonium | cytosol | - | NP_217238 or NP_217592 or NP_216767 or NP_217694 | -
h c+nh3 c⇌nh4 c | h c H+ + nh3 c Ammonia <=> nh4 c Ammonium | cytosol | - | - | -
atp c+nh4 c+utp c→adp c+ctp c+2.0h c+pi c | utp c UTP C9H11N2O15P3 + atp c ATP C10H12N5O13P3 + nh4 c Ammonium => pi c Phosphate + adp c ADP C10H12N5O10P2 + 2 h c H+ + ctp c CTP C9H12N3O14P3 | cytosol | 6.3.4.2 | NP_214698 | -
4ppan c+ctp c+cys L c→4ppcys c+cmp c+h c+ppi c | 4ppan c D-4'-Phosphopantothenate + ctp c CTP C9H12N3O14P3 + cys L c L-Cysteine => h c H+ + cmp c CMP C9H12N3O8P + ppi c Diphosphate + 4ppcys c N-((R)-4-Phosphopantothenoyl)-L-cysteine | cytosol | 6.3.2.5 | NP_217944 | -
4ppcys c+h c→co2 c+pan4p c | h c H+ + 4ppcys c N-((R)-4-Phosphopantothenoyl)-L-cysteine => pan4p c Pantetheine 4'-phosphate + co2 c CO2 CO2 | cytosol | 4.1.1.36 | NP_217944 | -
atp c+h c+pan4p c→dpcoa c+ppi c | pan4p c Pantetheine 4'-phosphate + h c H+ + atp c ATP C10H12N5O13P3 => ppi c Diphosphate + dpcoa c Dephospho-CoA | cytosol | 2.7.7.3 | NP_218399 | -
atp c+cmp c⇌adp c+cdp c | cmp c CMP C9H12N3O8P + atp c ATP C10H12N5O13P3 <=> adp c ADP C10H12N5O10P2 + cdp c CDP C9H12N3O11P2 | cytosol | 2.7.4.25, 2.7.4.14 | NP_216537 | -
cdp c+trdrd c→dcdp c+h2o c+trdox c | cdp c CDP C9H12N3O11P2 + trdrd c Reduced thioredoxin => dcdp c DCDP C9H12N3O10P2 + trdox c Oxidized thioredoxin + h2o c H2O H2O | cytosol | 1.17.4.1 | YP_177833 | -
atp c+dcmp c⇌adp c+dcdp c | dcmp c DCMP C9H12N3O7P + atp c ATP C10H12N5O13P3 <=> adp c ADP C10H12N5O10P2 + dcdp c DCDP C9H12N3O10P2 | cytosol | 2.7.4.25, 2.7.4.14, 2.7.4.13 | NP_216537 | -
atp c+dcdp c⇌adp c+dctp c | dcdp c DCDP C9H12N3O10P2 + atp c ATP C10H12N5O13P3 <=> adp c ADP C10H12N5O10P2 + dctp c DCTP C9H12N3O13P3 | cytosol | 2.7.4.6 | NP_215477 | -
h c+nadph c+trdox c→nadp c+trdrd c | h c H+ + nadph c Nicotinamide adenine dinucleotide phosphate - reduced + trdox c Oxidized thioredoxin => nadp c Nicotinamide adenine dinucleotide phosphate + trdrd c Reduced thioredoxin | cytosol | 1.6.4.5, 1.8.1.9 | NP_216283 | -
3ooctACP c+h c+nadph c⇌3hoctACP c+nadp c | h c H+ + nadph c Nicotinamide adenine dinucleotide phosphate - reduced + 3ooctACP c 3-Oxooctanoyl-[acyl-carrier protein] <=> 3hoctACP c (R)-3-Hydroxyoctanoyl-[acyl-carrier protein] + nadp c Nicotinamide adenine dinucleotide phosphate | cytosol | 1.1.1.100, 2.3.1.86, 2.3.1.85 | NP_216962 or NP_216407 or NP_216660 or NP_215679 or NP_216535 or NP_216808 or NP_218440 or NP_218265 or YP_177938 or NP_217226 or NP_215599 or NP_215662 or NP_215455 or NP_215955 or NP_218041 | -
icit c+nadp c⇌akg c+co2 c+nadph c | icit c Isocitrate + nadp c Nicotinamide adenine dinucleotide phosphate <=> akg c 2-Oxoglutarate + nadph c Nicotinamide adenine dinucleotide phosphate - reduced + co2 c CO2 CO2 | cytosol | 1.1.1.42 | NP_214871 | -
akg c+gln L c+2.0h c+2.0fdxrd c→2.0glu L c+2.0fdxo 2 2 c | akg c 2-Oxoglutarate + 2 h c H+ + 2 fdxrd c Reduced ferredoxin + gln L c L-Glutamine => 2 glu L c L-Glutamate + 2 fdxo 2 2 c Oxidized ferredoxin | cytosol | 1.4.7.1 | NP_214650 | -
glu D c⇌glu L c | glu D c D-Glutamate <=> glu L c L-Glutamate | cytosol | 5.1.1.3 | NP_216286 | -
akg c+leu L c⇌4mop c+glu L c | akg c 2-Oxoglutarate + leu L c L-Leucine <=> glu L c L-Glutamate + 4mop c 4-Methyl-2-oxopentanoate | cytosol | 2.6.1.6, 2.6.1.42, 2.6.1.67 | NP_215451 | -
4mop c+coa c+nad c→co2 c+nadh c+ivcoa c | nad c Nicotinamide adenine dinucleotide + 4mop c 4-Methyl-2-oxopentanoate + coa c Coenzyme A => nadh c Nicotinamide adenine dinucleotide - reduced + co2 c CO2 CO2 + ivcoa c Isovaleryl-CoA | cytosol | 1.2.1.25 | (NP_216805 and NP_217265 and NP_214648 and NP_214563 and NP_216830 and NP_215383 and NP_216337) or (NP_216805 and NP_217265 and NP_214648 and NP_214563 and NP_216830 and NP_217324 and NP_215383 and NP_216337) | -
histd c+nad c⇌h c+nadh c+histda c | histd c L-Histidinol + nad c Nicotinamide adenine dinucleotide <=> h c H+ + nadh c Nicotinamide adenine dinucleotide - reduced + histda c L-histidinal | cytosol | - | YP_177835 | -
h c+nadph c+opmeACP c→hpmeACP c+nadp c | h c H+ + nadph c Nicotinamide adenine dinucleotide phosphate - reduced + opmeACP c 3-Oxo-pimeloyl-[acyl-carrier protein] methyl ester => nadp c Nicotinamide adenine dinucleotide phosphate + hpmeACP c 3-Hydroxypimeloyl-[acyl-carrier protein] methyl ester | cytosol | - | NP_216962 or NP_216660 or NP_215679 or NP_216535 or NP_216808 or NP_218440 or NP_218265 or YP_177938 or NP_217226 or NP_215662 or NP_215599 or NP_215955 or NP_218041 | -
h c+nadph c+succoa c⇌coa c+nadp c+sucsal c | h c H+ + nadph c Nicotinamide adenine dinucleotide phosphate - reduced + succoa c Succinyl-CoA <=> sucsal c Succinic semialdehyde + nadp c Nicotinamide adenine dinucleotide phosphate + coa c Coenzyme A | cytosol | 1.2.1.76 | NP_217224 or NP_217947 or YP_177979 or NP_217554 or NP_218275 or NP_217896 or NP_216897 or NP_216437 | -
atp c+coa c+ppa c→amp c+ppcoa c+ppi c | ppa c Propionate (n-C3:0) + atp c ATP C10H12N5O13P3 + coa c Coenzyme A => amp c AMP C10H12N5O7P + ppi c Diphosphate + ppcoa c Propanoyl-CoA | cytosol | 6.2.1.17 | NP_215259 or NP_214592 or NP_218150 | -
accoa c+ppcoa c⇌coa c+3optcoa c | accoa c Acetyl-CoA + ppcoa c Propanoyl-CoA <=> 3optcoa c 3-Ocopentanoyl-CoA + coa c Coenzyme A | cytosol | - | NP_215200 or NP_216736 or NP_218141 or YP_177985 or NP_214930 or NP_215087 | -
h c+nadh c+3optcoa c⇌nad c+3hptcoa c | 3optcoa c 3-Ocopentanoyl-CoA + h c H+ + nadh c Nicotinamide adenine dinucleotide - reduced <=> nad c Nicotinamide adenine dinucleotide + 3hptcoa c 3-Hydroxypentoyl-CoA | cytosol | - | NP_216026 or NP_215161 | -
3hptcoa c⇌h2o c+pt2coa c | 3hptcoa c 3-Hydroxypentoyl-CoA <=> pt2coa c Pent-2-enoyl-CoA + h2o c H2O H2O | cytosol | - | YP_177661 or NP_214607 or NP_214701 or YP_177941 or YP_177758 or NP_217983 or NP_218010 or NP_217736 or YP_177800 | -
3c2hmp c+nad c→3c4mop c+h c+nadh c | 3c2hmp c 3-Carboxy-2-hydroxy-4-methylpentanoate + nad c Nicotinamide adenine dinucleotide => h c H+ + nadh c Nicotinamide adenine dinucleotide - reduced + 3c4mop c 3-Carboxy-4-methyl-2-oxopentanoate | cytosol | 1.1.1.85 | NP_217139 | -
3c4mop c+h c→4mop c+co2 c | h c H+ + 3c4mop c 3-Carboxy-4-methyl-2-oxopentanoate => co2 c CO2 CO2 + 4mop c 4-Methyl-2-oxopentanoate | cytosol | 1.1.1.85 | - | -
h c+ps160 c→co2 c+pe160 c | ps160 c Phosphatidylserine (dihexadecanoyl, n-C16:0) + h c H+ => pe160 c Phosphatidylethanolamine (dihexadecanoyl, n-C16:0) + co2 c CO2 CO2 | cytosol | 4.1.1.65 | YP_177922 | -
2.0h c+pyr c+thmpp c→co2 c+2hetdp c | 2 h c H+ + pyr c Pyruvate + thmpp c Thiamine diphosphate => co2 c CO2 CO2 + 2hetdp_c_2-(alpha-Hydroxyethyl)thiamine diphosphate | cytosol | - | NP_215011 and NP_217017 and YP_177814 and NP_217740 and YP_177994 | -
pyr c+2hetdp c→alac S c+h c+thmpp c | 2hetdp_c_2-(alpha-Hydroxyethyl)thiamine diphosphate + pyr c Pyruvate => h c H+ + thmpp c Thiamine diphosphate + alac S c (S)-2-Acetolactate | cytosol | - | NP_215011 and NP_217017 and YP_177814 and NP_217740 and YP_177994 | -
23dhmb c+nadp c⇌alac S c+h c+nadph c | 23dhmb c (R)-2,3-Dihydroxy-3-methylbutanoate + nadp c Nicotinamide adenine dinucleotide phosphate <=> h c H+ + nadph c Nicotinamide adenine dinucleotide phosphate - reduced + alac S c (S)-2-Acetolactate | cytosol | 1.1.1.86, 1.1.1.383 | NP_216130 | -
dttp c+g1p c+h c→dtdpglu c+ppi c | h c H+ + g1p c D-Glucose 1-phosphate + dttp c DTTP C10H13N2O14P3 => ppi c Diphosphate + dtdpglu c DTDPglucose | cytosol | 2.7.7.24 | YP_178003 or NP_214716 | -
dtdpglu c→dtdp4d6dg c+h2o c | dtdpglu c DTDPglucose => dtdp4d6dg c DTDP-4-dehydro-6-deoxy-D-glucose + h2o c H2O H2O | cytosol | 4.2.1.46 | NP_216520 or NP_217223 or NP_215054 | -
dtdp4d6dg c→dtdp4d6dm c | dtdp4d6dg c DTDP-4-dehydro-6-deoxy-D-glucose => dtdp4d6dm c DTDP-4-dehydro-6-deoxy-L-mannose | cytosol | 5.1.3.13 | YP_177887 | -
dtdp4d6dm c+h c+nadph c→dtdprmn c+nadp c | dtdp4d6dm c DTDP-4-dehydro-6-deoxy-L-mannose + h c H+ + nadph c Nicotinamide adenine dinucleotide phosphate - reduced => nadp c Nicotinamide adenine dinucleotide phosphate + dtdprmn c DTDP-L-rhamnose | cytosol | 1.1.1.133 | NP_217749 | -
13dpg c+h c+nadph c⇌g3p c+nadp c+pi c | 13dpg c 3-Phospho-D-glyceroyl phosphate + h c H+ + nadph c Nicotinamide adenine dinucleotide phosphate - reduced <=> pi c Phosphate + nadp c Nicotinamide adenine dinucleotide phosphate + g3p c Glyceraldehyde 3-phosphate | cytosol | 1.2.1.59, 1.2.1.13 | NP_214950 | -
dhap c⇌g3p c | dhap c Dihydroxyacetone phosphate <=> g3p c Glyceraldehyde 3-phosphate | cytosol | 5.3.1.1 | NP_218188 | -
g3p c+nad c+pi c⇌13dpg c+h c+nadh c | pi c Phosphate + g3p c Glyceraldehyde 3-phosphate + nad c Nicotinamide adenine dinucleotide <=> 13dpg c 3-Phospho-D-glyceroyl phosphate + h c H+ + nadh c Nicotinamide adenine dinucleotide - reduced | cytosol | 1.2.1.59, 1.2.1.12 | NP_214950 | -
3pg c+atp c⇌13dpg c+adp c | 3pg c 3-Phospho-D-glycerate + atp c ATP C10H12N5O13P3 <=> 13dpg c 3-Phospho-D-glyceroyl phosphate + adp c ADP C10H12N5O10P2 | cytosol | 2.7.2.3 | NP_217931 | -
air c+atp c+co2 c+h2o c⇌adp c+2.0h c+pi c+5ca1rpi c | co2 c CO2 CO2 + air c 5-amino-1-(5-phospho-D-ribosyl)imidazole + atp c ATP C10H12N5O13P3 + h2o c H2O H2O <=> pi c Phosphate + adp c ADP C10H12N5O10P2 + 2 h c H+ + 5ca1rpi c 5-Carboxyamino-1-(5-phospho-D-ribosyl)imidazole | cytosol | - | NP_218204 | -
5ca1rpi c⇌5aizc c | 5ca1rpi c 5-Carboxyamino-1-(5-phospho-D-ribosyl)imidazole <=> 5aizc c 5-amino-1-(5-phospho-D-ribosyl)imidazole-4-carboxylate | cytosol | - | NP_214949 | -
5aizc c+asp L c+atp c→25aics c+adp c+h c+pi c | 5aizc c 5-amino-1-(5-phospho-D-ribosyl)imidazole-4-carboxylate + asp L c L-Aspartate + atp c ATP C10H12N5O13P3 => pi c Phosphate + adp c ADP C10H12N5O10P2 + h c H+ + 25aics c (S)-2-[5-Amino-1-(5-phospho-D-ribosyl)imidazole-4-carboxamido]succinate | cytosol | 6.3.2.6 | NP_217300 | -
25aics c⇌aicar c+fum c | 25aics c (S)-2-[5-Amino-1-(5-phospho-D-ribosyl)imidazole-4-carboxamido]succinate <=> aicar c 5-Amino-1-(5-Phospho-D-ribosyl)imidazole-4-carboxamide + fum c Fumarate | cytosol | 4.3.2.2 | NP_215038 | -
10fthf c+aicar c⇌fprica c+thf c | aicar c 5-Amino-1-(5-Phospho-D-ribosyl)imidazole-4-carboxamide + 10fthf c 10-Formyltetrahydrofolate <=> thf c 5,6,7,8-Tetrahydrofolate + fprica c 5-Formamido-1-(5-phospho-D-ribosyl)imidazole-4-carboxamide | cytosol | 2.1.2.3 | NP_216815 | -
h2o c+imp c⇌fprica c | imp c IMP C10H11N4O8P + h2o c H2O H2O <=> fprica c 5-Formamido-1-(5-phospho-D-ribosyl)imidazole-4-carboxamide | cytosol | 3.5.4.10, 2.1.2.3 | NP_216815 | -
thf c+alpro c→mlthf c+nh4 c+dhlpro c | alpro c S Aminomethyldihydrolipoylprotein CH6NS2X + thf c 5,6,7,8-Tetrahydrofolate => dhlpro c Dihydrolipolprotein H2S2X + mlthf c 5,10-Methylenetetrahydrofolate + nh4 c Ammonium | cytosol | 2.1.2.10 | NP_215518 | -
nad c+dhlpro c→h c+nadh c+lpro c | dhlpro c Dihydrolipolprotein H2S2X + nad c Nicotinamide adenine dinucleotide => h c H+ + nadh c Nicotinamide adenine dinucleotide - reduced + lpro c Lipoylprotein S2X | cytosol | 1.8.1.4 | NP_214563 or NP_216830 or NP_217324 or NP_215383 or NP_216337 | -
4.0h c+uppg3 c→4.0co2 c+cpppg3 c | 4 h c H+ + uppg3 c Uroporphyrinogen III => 4 co2 c CO2 CO2 + cpppg3 c Coproporphyrinogen III | cytosol | 4.1.1.37 | NP_215758 | -
2.0amet c+cpppg3 c+2.0nadph c+2.0fdxo 42 c→2.0co2 c+2.0dad 5 c+2.0h c+2.0met L c+2.0nadp c+pppg9 c+2.0fdxr 42 c | 2 nadph c Nicotinamide adenine dinucleotide phosphate - reduced + 2 fdxo 42 c Ferredoxin (oxidized form 4:2) + cpppg3 c Coproporphyrinogen III + 2 amet c S-Adenosyl-L-methionine => 2 h c H+ + 2 co2 c CO2 CO2 + 2 fdxr 42 c Ferredoxin (reduced form 4:2) + 2 nadp c Nicotinamide adenine dinucleotide phosphate + 2 met L c L-Methionine + 2 dad 5 c 5'-Deoxyadenosine + pppg9 c Protoporphyrinogen IX | cytosol | - | NP_216703 | -
2mecdp c+h c+fdxr 42 c→h2mb4p c+h2o c+fdxo 42 c | h c H+ + fdxr 42 c Ferredoxin (reduced form 4:2) + 2mecdp c 2-C-methyl-D-erythritol 2,4-cyclodiphosphate => fdxo 42 c Ferredoxin (oxidized form 4:2) + h2mb4p c 1-hydroxy-2-methyl-2-(E)-butenyl 4-diphosphate + h2o c H2O H2O | cytosol | - | NP_217317 | -
akg c+gln L c+2.0h c+fdxr 42 c→2.0glu L c+fdxo 42 c | akg c 2-Oxoglutarate + 2 h c H+ + fdxr 42 c Ferredoxin (reduced form 4:2) + gln L c L-Glutamine => fdxo 42 c Ferredoxin (oxidized form 4:2) + 2 glu L c L-Glutamate | cytosol | - | NP_214650 | -
accoa c+glu L c→acglu c+coa c+h c | accoa c Acetyl-CoA + glu L c L-Glutamate => acglu c N-Acetyl-L-glutamate + h c H+ + coa c Coenzyme A | cytosol | 2.3.1.1 | NP_217751 | -
acglu c+atp c→acg5p c+adp c | acglu c N-Acetyl-L-glutamate + atp c ATP C10H12N5O13P3 => adp c ADP C10H12N5O10P2 + acg5p c N-Acetyl-L-glutamyl 5-phosphate | cytosol | 2.7.2.8 | YP_177746 | -
acorn c+glu L c⇌acglu c+orn c | glu L c L-Glutamate + acorn c N2-Acetyl-L-ornithine <=> acglu c N-Acetyl-L-glutamate + orn c Ornithine | cytosol | 2.3.1.35 | NP_217751 | -
cbp c+orn c⇌citr L c+h c+pi c | orn c Ornithine + cbp c Carbamoyl phosphate <=> pi c Phosphate + h c H+ + citr L c L-Citrulline | cytosol | 2.1.3.3 | NP_216733 | -
asp L c+atp c+citr L c→amp c+argsuc c+h c+ppi c | citr L c L-Citrulline + asp L c L-Aspartate + atp c ATP C10H12N5O13P3 => amp c AMP C10H12N5O7P + argsuc c N(omega)-(L-Arginino)succinate + h c H+ + ppi c Diphosphate | cytosol | 6.3.4.5 | NP_216141 | -
argsuc c⇌arg L c+fum c | argsuc c N(omega)-(L-Arginino)succinate <=> arg L c L-Arginine + fum c Fumarate | cytosol | 4.3.2.1 | NP_217292 | -
arg L c+atp c+trnaarg c→amp c+argtrna c+ppi c | trnaarg c TRNA(Arg) + arg L c L-Arginine + atp c ATP C10H12N5O13P3 => amp c AMP C10H12N5O7P + argtrna c L-Arginyl-tRNA(Arg) + ppi c Diphosphate | cytosol | 6.1.1.19 | NP_218385 | -
dcamp c⇌amp c+fum c | dcamp c N6-(1,2-Dicarboxyethyl)-AMP <=> amp c AMP C10H12N5O7P + fum c Fumarate | cytosol | 4.3.2.2 | NP_215038 | -
dhor S c+fum c→orot c+succ c | fum c Fumarate + dhor S c (S)-Dihydroorotate => succ c Succinate + orot c Orotate C5H3N2O4 | cytosol | 1.3.98.1 | NP_216238 | -
acac c+succoa c⇌aacoa c+succ c | succoa c Succinyl-CoA + acac c Acetoacetate <=> succ c Succinate + aacoa c Acetoacetyl-CoA | cytosol | 2.8.3.5 | NP_217724 and NP_215883 | -
2.0accoa c⇌aacoa c+coa c | 2 accoa c Acetyl-CoA <=> aacoa c Acetoacetyl-CoA + coa c Coenzyme A | cytosol | 2.3.1.9 | NP_215200 or NP_216736 or NP_218141 or YP_177985 or NP_214930 or NP_215087 | -
aacoa c+h c+nadh c⇌3hbcoa c+nad c | h c H+ + nadh c Nicotinamide adenine dinucleotide - reduced + aacoa c Acetoacetyl-CoA <=> 3hbcoa c (S)-3-Hydroxybutanoyl-CoA + nad c Nicotinamide adenine dinucleotide | cytosol | 1.1.1.35 | NP_216026 or NP_215161 | -
acald c+h2o c+nad c→ac c+2.0h c+nadh c | acald c Acetaldehyde + nad c Nicotinamide adenine dinucleotide + h2o c H2O H2O => ac c Acetate + 2 h c H+ + nadh c Nicotinamide adenine dinucleotide - reduced | cytosol | 1.2.1.5, 1.2.1.3 | YP_177979 or NP_217554 or NP_218275 or NP_217896 or YP_177667 | -
ac c+atp c+coa c→accoa c+amp c+ppi c | ac c Acetate + atp c ATP C10H12N5O13P3 + coa c Coenzyme A => amp c AMP C10H12N5O7P + accoa c Acetyl-CoA + ppi c Diphosphate | cytosol | 6.2.1.1 | NP_214592 or NP_215259 or NP_218150 | -
accoa c+btcoa c⇌3ohcoa c+coa c | accoa c Acetyl-CoA + btcoa c Butanoyl-CoA <=> 3ohcoa c 3-Oxohexanoyl-CoA + coa c Coenzyme A | cytosol | 2.3.1.9, 2.3.1.16 | NP_215200 or NP_216736 or NP_218141 or YP_177985 or NP_214930 or NP_215087 | -
atp c+coa c+h c+hdec c→amp c+ppi c+palmcoa c | h c H+ + hdec_c_Hexadecanoic acid + atp c ATP C10H12N5O13P3 + coa c Coenzyme A => amp c AMP C10H12N5O7P + palmcoa c Palmitoyl-CoA + ppi c Diphosphate | cytosol | - | NP_216883 | -
coa c+nad c+pyr c→accoa c+co2 c+nadh c | nad c Nicotinamide adenine dinucleotide + pyr c Pyruvate + coa c Coenzyme A => accoa c Acetyl-CoA + nadh c Nicotinamide adenine dinucleotide - reduced + co2 c CO2 CO2 | cytosol | 1.2.4.1, 1.2.1.51, 1.8.1.4, 2.3.1.12 | (NP_216805 and NP_214648 and NP_215413) or NP_214563 or NP_216830 or NP_217324 or (NP_216805 and NP_217265 and NP_214648 and NP_214563 and NP_216830 and NP_217324 and NP_215413 and NP_215383 and NP_216337) or (NP_216805 and NP_217265 and NP_214648 and NP_214563 and NP_216830 and NP_215413 and NP_215383 and NP_216337) or NP_215383 or NP_216337 | -
accoa c+gam1p c→acgam1p c+coa c+h c | accoa c Acetyl-CoA + gam1p c D-Glucosamine 1-phosphate => h c H+ + acgam1p c N-Acetyl-D-glucosamine 1-phosphate + coa c Coenzyme A | cytosol | 2.3.1.4, 2.3.1.157 | NP_216014 | -
acgam1p c+h c+utp c→ppi c+uacgam c | utp c UTP C9H11N2O15P3 + h c H+ + acgam1p c N-Acetyl-D-glucosamine 1-phosphate => uacgam c UDP-N-acetyl-D-glucosamine + ppi c Diphosphate | cytosol | 2.7.7.23 | NP_216014 | -
uacgam c+uagmda c→h c+uaagmda c+udp c | uacgam c UDP-N-acetyl-D-glucosamine + uagmda c Undecaprenyl-diphospho-N-acetylmuramoyl-L-alanyl-D-glutamyl-meso-2,6-diaminopimeloyl-D-alanyl-D-alanine => uaagmda c Undecaprenyl-diphospho-N-acetylmuramoyl-(N-acetylglucosamine)-L-ala-D-glu-meso-2,6-diaminopimeloyl-D-ala-D-ala + h c H+ + udp c UDP C9H11N2O12P2 | cytosol | 2.4.1.227 | NP_215953 | -
2.0glx c+h c→2h3oppan c+co2 c | h c H+ + 2 glx c Glyoxylate => co2 c CO2 CO2 + 2h3oppan c 2-Hydroxy-3-oxopropanoate | cytosol | 4.1.1.47 | NP_215011 or NP_217017 or YP_177814 or YP_177994 | -
h c+nadph c+tddec2eACP c→ddcaACP c+nadp c | h c H+ + nadph c Nicotinamide adenine dinucleotide phosphate - reduced + tddec2eACP c Trans-Dodec-2-enoyl-[acyl-carrier protein] => nadp c Nicotinamide adenine dinucleotide phosphate + ddcaACP c Dodecanoyl-ACP (n-C12:0ACP) | cytosol | 2.3.1.86 | YP_177674 | -
ddcaACP c+h c+malACP c→3omrsACP c+ACP c+co2 c | h c H+ + malACP c Malonyl-[acyl-carrier protein] + ddcaACP c Dodecanoyl-ACP (n-C12:0ACP) => co2 c CO2 CO2 + ACP c Acyl carrier protein + 3omrsACP c 3-Oxotetradecanoyl-[acyl-carrier protein] | cytosol | 2.3.1.86 | NP_216382 or NP_216329 or NP_217588 or NP_214926 | -
aspsa c+nadp c+pi c⇌4pasp c+h c+nadph c | pi c Phosphate + nadp c Nicotinamide adenine dinucleotide phosphate + aspsa c L-Aspartate 4-semialdehyde <=> 4pasp c 4-Phospho-L-aspartate + h c H+ + nadph c Nicotinamide adenine dinucleotide phosphate - reduced | cytosol | 1.2.1.11 | NP_217476 | -
asp L c+atp c⇌4pasp c+adp c | asp L c L-Aspartate + atp c ATP C10H12N5O13P3 <=> 4pasp c 4-Phospho-L-aspartate + adp c ADP C10H12N5O10P2 | cytosol | 2.7.2.4 | NP_216740 | -
nad c+udpgalur c⇌2.0h c+nadh c+udpglcur c | nad c Nicotinamide adenine dinucleotide + udpgalur c UDPgalacturonate <=> 2 h c H+ + nadh c Nicotinamide adenine dinucleotide - reduced + udpglcur c UDP-D-glucuronate | cytosol | - | NP_216520 | -
dcaACP c+h c+malACP c→3oddecACP c+ACP c+co2 c | h c H+ + malACP c Malonyl-[acyl-carrier protein] + dcaACP c Decanoyl-ACP (n-C10:0ACP) => co2 c CO2 CO2 + ACP c Acyl carrier protein + 3oddecACP c 3-Oxododecanoyl-[acyl-carrier protein] | cytosol | 2.3.1.86 | NP_216382 or NP_216329 or NP_217588 or NP_214926 | -
atp c+fmn c+h c→fad c+ppi c | h c H+ + fmn c FMN C17H19N4O9P + atp c ATP C10H12N5O13P3 => fad c Flavin adenine dinucleotide oxidized + ppi c Diphosphate | cytosol | 2.7.7.2 | NP_215702 | -
h2o c+nad c+bzal c⇌2.0h c+nadh c+bz c | nad c Nicotinamide adenine dinucleotide + bzal c Benzaldehyde + h2o c H2O H2O <=> 2 h c H+ + nadh c Nicotinamide adenine dinucleotide - reduced + bz c Benzoate | cytosol | 1.2.1.29, 1.2.1.28 | NP_217224 or NP_217947 or YP_177979 or NP_214709 or NP_217554 or NP_218275 or NP_217896 or NP_216897 or NP_216437 | -
atp c+coa c+4.0h c+bz c→amp c+ppi c+benzcoa c | 4 h c H+ + bz c Benzoate + atp c ATP C10H12N5O13P3 + coa c Coenzyme A => amp c AMP C10H12N5O7P + ppi c Diphosphate + benzcoa c Benzoyl-CoA | cytosol | 6.2.1.25 | NP_216312 or NP_216580 or NP_215259 or NP_214592 or NP_218352 or NP_216662 or NP_218150 | -
cys L c+h c+nadph c→ala L c+h2s c+nadp c | h c H+ + nadph c Nicotinamide adenine dinucleotide phosphate - reduced + cys L c L-Cysteine => nadp c Nicotinamide adenine dinucleotide phosphate + ala L c L-Alanine + h2s c Hydrogen sulfide | cytosol | - | NP_217988 | -
ala L c+pimACP c→8aonn c+ACP c+co2 c | pimACP c Pimeloyl-[acyl-carrier protein] + ala L c L-Alanine => 8aonn c 8-Amino-7-oxononanoate + co2 c CO2 CO2 + ACP c Acyl carrier protein | cytosol | 2.3.1.47 | NP_217595 | -
8aonn c+amet c⇌amob c+dann c | 8aonn c 8-Amino-7-oxononanoate + amet c S-Adenosyl-L-methionine <=> dann c 7,8-Diaminononanoate + amob c S-Adenosyl-4-methylthio-2-oxobutanoate | cytosol | 2.6.1.62 | NP_216600 or NP_216446 or NP_218088 or NP_217894 | -
ala L c+h c+pmcoa c⇌8aonn c+co2 c+coa c | pmcoa c Pimeloyl-CoA + h c H+ + ala L c L-Alanine <=> 8aonn c 8-Amino-7-oxononanoate + co2 c CO2 CO2 + coa c Coenzyme A | cytosol | 2.3.1.47 | NP_217595 | -
4hbz c+atp c+coa c→amp c+ppi c+4hbzcoa c | 4hbz c 4-Hydroxybenzoate + atp c ATP C10H12N5O13P3 + coa c Coenzyme A => amp c AMP C10H12N5O7P + ppi c Diphosphate + 4hbzcoa c 4 hydroxybenoyl CoA C28H36N7O18P3S | cytosol | 6.2.1.27 | NP_216312 or NP_216580 or NP_215259 or NP_214592 or NP_218352 or NP_216662 or NP_218150 | -
accoa c+ddcacoa c⇌3otdcoa c+coa c | accoa c Acetyl-CoA + ddcacoa c Dodecanoyl-CoA (n-C12:0CoA) <=> 3otdcoa c 3-Oxotetradecanoyl-CoA + coa c Coenzyme A | cytosol | 2.3.1.9, 2.3.1.16 | NP_215200 or NP_216736 or NP_218141 or YP_177985 or NP_214930 or NP_215087 | -
3otdcoa c+h c+nadh c⇌3htdcoa c+nad c | h c H+ + nadh c Nicotinamide adenine dinucleotide - reduced + 3otdcoa c 3-Oxotetradecanoyl-CoA <=> nad c Nicotinamide adenine dinucleotide + 3htdcoa c (S)-3-Hydroxytetradecanoyl-CoA | cytosol | 1.1.1.211, 1.1.1.35 | NP_216026 or NP_215161 | -
3htdcoa c⇌h2o c+td2coa c | 3htdcoa c (S)-3-Hydroxytetradecanoyl-CoA <=> td2coa c Trans-Tetradec-2-enoyl-CoA + h2o c H2O H2O | cytosol | 4.2.1.17, 4.2.1.74 | YP_177661 or NP_214607 or NP_214701 or YP_177941 or YP_177758 or NP_217983 or NP_218010 or NP_217736 or YP_177800 | -
nad c+pdx5p c→h c+nadh c+pydx5p c | nad c Nicotinamide adenine dinucleotide + pdx5p c Pyridoxine 5'-phosphate => pydx5p c Pyridoxal 5'-phosphate + h c H+ + nadh c Nicotinamide adenine dinucleotide - reduced | cytosol | - | - | -
h c+2a3pp c→co2 c+3a2oxpp c | h c H+ + 2a3pp c 2-Amino-3-phosphonopropanoate => co2 c CO2 CO2 + 3a2oxpp c 3-Amino-2-oxopropyl phosphate | cytosol | - | - | -
h c+2.0pyr c→alac S c+co2 c | h c H+ + 2 pyr c Pyruvate => co2 c CO2 CO2 + alac S c (S)-2-Acetolactate | cytosol | 2.2.1.6 | NP_215011 and NP_217017 and YP_177814 and YP_177994 and NP_217740 | -
gly c+h c+lprot c→co2 c+samprot c | lprot c Lipoylprotein + h c H+ + gly c Glycine => co2 c CO2 CO2 + samprot c S-Aminomethyldihydrolipoylprotein | cytosol | - | YP_007411507 and NP_217662 | -
thf c+samprot c→mlthf c+nh3 c+dhlprot c | thf c 5,6,7,8-Tetrahydrofolate + samprot c S-Aminomethyldihydrolipoylprotein => dhlprot c Dihydrolipolprotein + mlthf c 5,10-Methylenetetrahydrofolate + nh3 c Ammonia | cytosol | - | NP_215518 | -
nad c+dhlprot c⇌h c+nadh c+lprot c | dhlprot c Dihydrolipolprotein + nad c Nicotinamide adenine dinucleotide <=> lprot c Lipoylprotein + h c H+ + nadh c Nicotinamide adenine dinucleotide - reduced | cytosol | - | NP_215518 | -
gtp c+h c+man1p c→gdpmann c+ppi c | h c H+ + man1p c D-Mannose 1-phosphate + gtp c GTP C10H12N5O14P3 => ppi c Diphosphate + gdpmann c GDP-D-mannose | cytosol | 2.7.7.13 | NP_214716 | -
gdpmann c→gdpddman c+h2o c | gdpmann c GDP-D-mannose => gdpddman c GDP-4-dehydro-6-deoxy-D-mannose + h2o c H2O H2O | cytosol | 4.2.1.47 | NP_218371 | -
gdpddman c+h c+nadph c→gdpfuc c+nadp c | h c H+ + nadph c Nicotinamide adenine dinucleotide phosphate - reduced + gdpddman c GDP-4-dehydro-6-deoxy-D-mannose => nadp c Nicotinamide adenine dinucleotide phosphate + gdpfuc c GDP-L-fucose | cytosol | 1.1.1.271 | YP_177870 | -
glyald c+h c+nadph c⇌glyc c+nadp c | h c H+ + nadph c Nicotinamide adenine dinucleotide phosphate - reduced + glyald c D-Glyceraldehyde <=> glyc c Glycerol + nadp c Nicotinamide adenine dinucleotide phosphate | cytosol | 1.1.1.72, 1.1.1.2, 1.1.1.21, 1.1.1.372 | YP_177873 | -
atp c+glyc c→adp c+glyc3p c+h c | glyc c Glycerol + atp c ATP C10H12N5O13P3 => adp c ADP C10H12N5O10P2 + h c H+ + glyc3p c Glycerol 3-phosphate | cytosol | 2.7.1.30 | NP_217343 | -
2.0ala D c+atp c⇌adp c+alaala c+h c+pi c | 2 ala D c D-Alanine + atp c ATP C10H12N5O13P3 <=> pi c Phosphate + adp c ADP C10H12N5O10P2 + h c H+ + alaala c D-Alanyl-D-alanine | cytosol | 6.3.2.4 | NP_218000 | -